Biotin metabolism in an organism or community that the file does not name
Subsystem of Model Exported from COBRA Toolbox (emilpaulitz/PCM), a genome-scale metabolic model of an organism or community that the file does not name. It holds 4 reactions.

1. pimeloyl-CoA:L-alanine C-carboxyhexanoyltransferase (decarboxylating)
   L-Alanine + Pimeloyl-CoA -> 4 H+, proton + 8-Amino-7-oxononanoate + CO2, carbon dioxide + CoA  (chloroplast)
   Note: Evidence and GPR from Uniprot or BRENDA

2. S-adenosyl-L-methionine:8-amino-7-oxononanoate aminotransferase
   8-Amino-7-oxononanoate + S-Adenosylmethionine -> 7,8-Diaminononanoate + S-Adenosyl-4-methylthio-2-oxobutanoate  (chloroplast)
   Note: Evidence and GPR from Uniprot or BRENDA

3. 7,8-diaminononanoate:carbon-dioxide cyclo-ligase
   Adenosine 5-triphosphate + 7,8-Diaminononanoate + CO2, carbon dioxide -> Adenosine 5-diphosphate + Orthophosphate + 2 H+, proton + Dethiobiotin  (chloroplast)
   Note: Evidence and GPR from Uniprot or BRENDA

4. S-adenosyl-L-methionine:8-amino-7-oxononanoate aminotransferase (reversible)
   7,8-Diaminononanoate + S-Adenosyl-4-methylthio-2-oxobutanoate -> 8-Amino-7-oxononanoate + S-Adenosylmethionine  (chloroplast)
   Note: Evidence and GPR from Uniprot or BRENDA